Lactobacillus reuteri strain MD IIE-43 (Tjmoutinho/Lactobacillus): Tryptophan metabolism
Organism: Limosilactobacillus reuteri
3 reactions and 2 genes.
The model file names no subsystems; reactions are grouped by the subsystem or pathway that their identifiers have in BiGG, VMH, KEGG or MetaCyc, so a group may be only a fragment of its pathway.

1. rxn03366, EC 1.2.1.-
   H2O + NADP + 5-(2'-Formylethyl)-4,6-dihydroxypicolinate ⇌ NADPH + 2 H+ + 5-(2'-Carboxyethyl)-4,6-dihydroxypicolinate  (cytosol)
   Genes: 1598_._283_._peg_._338

2. rxn03365, EC 1.2.1.-
   H2O + NAD + 5-(2'-Formylethyl)-4,6-dihydroxypicolinate ⇌ NADH + 2 H+ + 5-(2'-Carboxyethyl)-4,6-dihydroxypicolinate  (cytosol)
   Genes: 1598_._283_._peg_._338

3. Indole-3-acetamide amidohydrolase, EC 3.5.1.4
   H2O + Indole-3-acetamide → NH3 + Indoleacetate  (cytosol)
   Genes: 1598_._283_._peg_._1100